One subsystem of 1218108.3 (emmamglass/ProbioticsAndWomensHealth), a genome-scale metabolic model of Empedobacter brevis NBRC 14943 = ATCC 43319: 7 reactions and 6 genes.
The model file names no subsystems; reactions are grouped by the subsystem or pathway that their identifiers have in BiGG, VMH, KEGG or MetaCyc, so a group may be only a fragment of its pathway.
Gene identifiers with a prefix, such as ebv:F0358_03580, appear to be sequence matches in KEGG and can belong to other species.

1. 2-Methylisocitrate Dehydratase, EC 4.2.1.99
   cis-2-Methylaconitate + H2O <-> Methylisocitrate  (cytosol)
   Genes: ebv:F0358_03580

2. (2S,3R)-3-Hydroxybutane-1,2,3-tricarboxylate pyruvate-lyase, EC 4.1.3.30
   Methylisocitrate <-> Pyruvate + Succinate  (cytosol)
   Genes: sacs:SUSAZ_01240

3. ATP:propanoate adenyltransferase, EC 6.2.1.1, 6.2.1.17
   Propionate + ATP -> Propionyladenylate + PPi  (cytosol)
   Genes: ebv:F0358_08620

4. Propionyladenylate:Coa Propionyltransferase, EC 6.2.1.1, 6.2.1.17
   CoA + Propionyladenylate <-> AMP + H+ + Propionyl-CoA  (cytosol)
   Genes: ebv:F0358_08620

5. ATP:propanoate phosphotransferase, EC 2.7.2.1, 2.7.2.15
   ATP + Propionate <-> Propionyl phosphate + ADP  (cytosol)
   Genes: achr:C2U31_11105

6. 1-Aminocyclopropane-1-Carboxylate Deaminase, EC 3.5.99.7, 4.1.99.4-
   1-Aminocyclopropane-1-carboxylate + H2O <-> NH3 + 2-Oxobutyrate  (cytosol)
   Genes: ebv:F0358_09650

7. Glycerone-Phosphate Phosphate-Lyase (Methylglyoxal-Forming), EC 4.2.3.3
   Glycerone-phosphate -> Phosphate + 2-Oxopropanal  (cytosol)
   Genes: ebv:F0358_12310

Genes: ebv:F0358_03580, ebv:F0358_08620, achr:C2U31_11105, ebv:F0358_09650, sacs:SUSAZ_01240, ebv:F0358_12310

Subsystem: Propanoate metabolism